Fatty Acid Degradation in Corynebacterium lactis RW2-5
Subsystem of KBase model GCF_001274895.1, a genome-scale metabolic model of Corynebacterium lactis RW2-5. It holds 5 reactions and 12 genes.
The model file names no subsystems; reactions are grouped by the subsystem or pathway that their identifiers have in BiGG, VMH, KEGG or MetaCyc, so a group may be only a fragment of its pathway.

- NAD + (S)-3-Hydroxybutyryl-CoA <=> NADH + H+ + Acetoacetyl-CoA in the cytosol. (S)-3-Hydroxybutanoyl-CoA:NAD+ oxidoreductase (EC 1.1.1.211, 1.1.1.35), encoded by CLAC_RS11150 and CLAC_RS11435 and CLAC_RS08490.
- 2 Acetyl-CoA <=> CoA + Acetoacetyl-CoA in the cytosol. Acetyl-CoA:acetyl-CoA C-acetyltransferase (EC 2.3.1.9), encoded by (CLAC_RS02615 and CLAC_RS10150 and CLAC_RS11430) or (CLAC_RS02615 and CLAC_RS10150 and CLAC_RS10715 and CLAC_RS11430).
- (S)-3-Hydroxybutyryl-CoA <=> (R)-3-Hydroxybutanoyl-CoA in the cytosol. (S)-3-Hydroxybutanoyl-CoA 3-epimerase (EC 5.1.2.3), encoded by CLAC_RS11435.
- (S)-3-Hydroxybutyryl-CoA <=> H2O + Crotonyl-CoA in the cytosol. (S)-3-Hydroxybutanoyl-CoA hydro-lyase (EC 4.2.1.-, 4.2.1.17, 4.2.1.55), encoded by CLAC_RS08700 and CLAC_RS09725 and CLAC_RS11840 and CLAC_RS11130.
- Crotonyl-CoA + FADH2 => FAD + H+ + Butyryl-CoA in the cytosol. Butanoyl-CoA:oxygen 2-oxidoreductase (EC 1.3.3.6, 1.3.8.1, 1.3.99.-), encoded by CLAC_RS02585.